One subsystem of ecModel (SysBioChalmers/EnzymeConstrained_humanModels), a genome-scale metabolic model of Homo sapiens: 601 reactions and 130 genes (part 3 of 3).

429. (reversible) (arm)
   reverse triiodthyronine + UDP-glucuronate => pmet_HMR_6836_REV  (cytosol)
   Genes: UGT2B10 or UGT2A3 or UGT2B28 or UGT3A1 or UGT2B4 or UGT1A6 or UGT3A2 or UGT2B7 or UGT2A1 or UGT2B15 or UGT2B17 or UGT2B11 or UGT1A5 or UGT1A9 or UGT1A1 or ENSG00000242366 or UGT1A10 or UGT1A3 or UGT1A7 or UGT1A4

430. (reversible) (No1)
   1.9399e-07 prot_P36537 [extracellular] + pmet_HMR_6836_REV [cytosol] => 3,3,5-triiodo-L-thyronine-beta-D-glucuronoside [cytosol] + H+ [cytosol] + UDP [cytosol]
   Genes: UGT2B10

431. (arm)
   3,3,5-triiodo-L-thyronine-beta-D-glucuronoside + H+ + UDP => pmet_HMR_6836  (cytosol)
   Genes: UGT2B10 or UGT2A3 or UGT2B28 or UGT3A1 or UGT2B4 or UGT1A6 or UGT3A2 or UGT2B7 or UGT2A1 or UGT2B15 or UGT2B17 or UGT2B11 or UGT1A5 or UGT1A9 or UGT1A1 or ENSG00000242366 or UGT1A10 or UGT1A3 or UGT1A7 or UGT1A4

432. (No1)
   1.9399e-07 prot_P36537 [extracellular] + pmet_HMR_6836 [cytosol] => reverse triiodthyronine [cytosol] + UDP-glucuronate [cytosol]
   Genes: UGT2B10

433. (No2)
   1.9399e-07 prot_Q6UWM9 [extracellular] + pmet_HMR_6836 [cytosol] => reverse triiodthyronine [cytosol] + UDP-glucuronate [cytosol]
   Genes: UGT2A3

434. (No3)
   1.9399e-07 prot_Q9BY64 [extracellular] + pmet_HMR_6836 [cytosol] => reverse triiodthyronine [cytosol] + UDP-glucuronate [cytosol]
   Genes: UGT2B28

435. (No4)
   1.9399e-07 prot_Q6NUS8 [extracellular] + pmet_HMR_6836 [cytosol] => reverse triiodthyronine [cytosol] + UDP-glucuronate [cytosol]
   Genes: UGT3A1

436. (No5)
   1.9399e-07 prot_P06133 [extracellular] + pmet_HMR_6836 [cytosol] => reverse triiodthyronine [cytosol] + UDP-glucuronate [cytosol]
   Genes: UGT2B4

437. (No6)
   1.9399e-07 prot_P19224 [extracellular] + pmet_HMR_6836 [cytosol] => reverse triiodthyronine [cytosol] + UDP-glucuronate [cytosol]
   Genes: UGT1A6

438. (No7)
   1.9399e-07 prot_Q3SY77 [extracellular] + pmet_HMR_6836 [cytosol] => reverse triiodthyronine [cytosol] + UDP-glucuronate [cytosol]
   Genes: UGT3A2

439. (No8)
   1.9399e-07 prot_P16662 [extracellular] + pmet_HMR_6836 [cytosol] => reverse triiodthyronine [cytosol] + UDP-glucuronate [cytosol]
   Genes: UGT2B7

440. (No9)
   1.9399e-07 prot_Q9Y4X1 [extracellular] + pmet_HMR_6836 [cytosol] => reverse triiodthyronine [cytosol] + UDP-glucuronate [cytosol]
   Genes: UGT2A1

441. (No10)
   1.9399e-07 prot_P54855 [extracellular] + pmet_HMR_6836 [cytosol] => reverse triiodthyronine [cytosol] + UDP-glucuronate [cytosol]
   Genes: UGT2B15

442. (No11)
   1.9399e-07 prot_O75795 [extracellular] + pmet_HMR_6836 [cytosol] => reverse triiodthyronine [cytosol] + UDP-glucuronate [cytosol]
   Genes: UGT2B17

443. (No12)
   1.9399e-07 prot_O75310 [extracellular] + pmet_HMR_6836 [cytosol] => reverse triiodthyronine [cytosol] + UDP-glucuronate [cytosol]
   Genes: UGT2B11

444. (No13)
   1.9399e-07 prot_P35504 [extracellular] + pmet_HMR_6836 [cytosol] => reverse triiodthyronine [cytosol] + UDP-glucuronate [cytosol]
   Genes: UGT1A5

445. (No14)
   1.9399e-07 prot_O60656 [extracellular] + pmet_HMR_6836 [cytosol] => reverse triiodthyronine [cytosol] + UDP-glucuronate [cytosol]
   Genes: UGT1A9

446. (No15)
   1.9399e-07 prot_P22309 [extracellular] + pmet_HMR_6836 [cytosol] => reverse triiodthyronine [cytosol] + UDP-glucuronate [cytosol]
   Genes: UGT1A1

447. (No16)
   1.9399e-07 prot_Q9HAW9 [extracellular] + pmet_HMR_6836 [cytosol] => reverse triiodthyronine [cytosol] + UDP-glucuronate [cytosol]
   Genes: ENSG00000242366

448. (No17)
   1.9399e-07 prot_Q9HAW8 [extracellular] + pmet_HMR_6836 [cytosol] => reverse triiodthyronine [cytosol] + UDP-glucuronate [cytosol]
   Genes: UGT1A10

449. (No18)
   1.9399e-07 prot_P35503 [extracellular] + pmet_HMR_6836 [cytosol] => reverse triiodthyronine [cytosol] + UDP-glucuronate [cytosol]
   Genes: UGT1A3

450. (No19)
   1.9399e-07 prot_Q9HAW7 [extracellular] + pmet_HMR_6836 [cytosol] => reverse triiodthyronine [cytosol] + UDP-glucuronate [cytosol]
   Genes: UGT1A7

451. (No20)
   1.9399e-07 prot_P22310 [extracellular] + pmet_HMR_6836 [cytosol] => reverse triiodthyronine [cytosol] + UDP-glucuronate [cytosol]
   Genes: UGT1A4

452. (reversible) (No2)
   1.9399e-07 prot_Q6UWM9 [extracellular] + pmet_HMR_6836_REV [cytosol] => 3,3,5-triiodo-L-thyronine-beta-D-glucuronoside [cytosol] + H+ [cytosol] + UDP [cytosol]
   Genes: UGT2A3

453. (reversible) (No3)
   1.9399e-07 prot_Q9BY64 [extracellular] + pmet_HMR_6836_REV [cytosol] => 3,3,5-triiodo-L-thyronine-beta-D-glucuronoside [cytosol] + H+ [cytosol] + UDP [cytosol]
   Genes: UGT2B28

454. (reversible) (No4)
   1.9399e-07 prot_Q6NUS8 [extracellular] + pmet_HMR_6836_REV [cytosol] => 3,3,5-triiodo-L-thyronine-beta-D-glucuronoside [cytosol] + H+ [cytosol] + UDP [cytosol]
   Genes: UGT3A1

455. (reversible) (No5)
   1.9399e-07 prot_P06133 [extracellular] + pmet_HMR_6836_REV [cytosol] => 3,3,5-triiodo-L-thyronine-beta-D-glucuronoside [cytosol] + H+ [cytosol] + UDP [cytosol]
   Genes: UGT2B4

456. (reversible) (No6)
   1.9399e-07 prot_P19224 [extracellular] + pmet_HMR_6836_REV [cytosol] => 3,3,5-triiodo-L-thyronine-beta-D-glucuronoside [cytosol] + H+ [cytosol] + UDP [cytosol]
   Genes: UGT1A6

457. (reversible) (No7)
   1.9399e-07 prot_Q3SY77 [extracellular] + pmet_HMR_6836_REV [cytosol] => 3,3,5-triiodo-L-thyronine-beta-D-glucuronoside [cytosol] + H+ [cytosol] + UDP [cytosol]
   Genes: UGT3A2

458. (reversible) (No8)
   1.9399e-07 prot_P16662 [extracellular] + pmet_HMR_6836_REV [cytosol] => 3,3,5-triiodo-L-thyronine-beta-D-glucuronoside [cytosol] + H+ [cytosol] + UDP [cytosol]
   Genes: UGT2B7

459. (reversible) (No9)
   1.9399e-07 prot_Q9Y4X1 [extracellular] + pmet_HMR_6836_REV [cytosol] => 3,3,5-triiodo-L-thyronine-beta-D-glucuronoside [cytosol] + H+ [cytosol] + UDP [cytosol]
   Genes: UGT2A1

460. (reversible) (No10)
   1.9399e-07 prot_P54855 [extracellular] + pmet_HMR_6836_REV [cytosol] => 3,3,5-triiodo-L-thyronine-beta-D-glucuronoside [cytosol] + H+ [cytosol] + UDP [cytosol]
   Genes: UGT2B15

461. (reversible) (No11)
   1.9399e-07 prot_O75795 [extracellular] + pmet_HMR_6836_REV [cytosol] => 3,3,5-triiodo-L-thyronine-beta-D-glucuronoside [cytosol] + H+ [cytosol] + UDP [cytosol]
   Genes: UGT2B17

462. (reversible) (No12)
   1.9399e-07 prot_O75310 [extracellular] + pmet_HMR_6836_REV [cytosol] => 3,3,5-triiodo-L-thyronine-beta-D-glucuronoside [cytosol] + H+ [cytosol] + UDP [cytosol]
   Genes: UGT2B11

463. (reversible) (No13)
   1.9399e-07 prot_P35504 [extracellular] + pmet_HMR_6836_REV [cytosol] => 3,3,5-triiodo-L-thyronine-beta-D-glucuronoside [cytosol] + H+ [cytosol] + UDP [cytosol]
   Genes: UGT1A5

464. (reversible) (No14)
   1.9399e-07 prot_O60656 [extracellular] + pmet_HMR_6836_REV [cytosol] => 3,3,5-triiodo-L-thyronine-beta-D-glucuronoside [cytosol] + H+ [cytosol] + UDP [cytosol]
   Genes: UGT1A9

465. (reversible) (No15)
   1.9399e-07 prot_P22309 [extracellular] + pmet_HMR_6836_REV [cytosol] => 3,3,5-triiodo-L-thyronine-beta-D-glucuronoside [cytosol] + H+ [cytosol] + UDP [cytosol]
   Genes: UGT1A1

466. (reversible) (No16)
   1.9399e-07 prot_Q9HAW9 [extracellular] + pmet_HMR_6836_REV [cytosol] => 3,3,5-triiodo-L-thyronine-beta-D-glucuronoside [cytosol] + H+ [cytosol] + UDP [cytosol]
   Genes: ENSG00000242366

467. (reversible) (No17)
   1.9399e-07 prot_Q9HAW8 [extracellular] + pmet_HMR_6836_REV [cytosol] => 3,3,5-triiodo-L-thyronine-beta-D-glucuronoside [cytosol] + H+ [cytosol] + UDP [cytosol]
   Genes: UGT1A10

468. (reversible) (No18)
   1.9399e-07 prot_P35503 [extracellular] + pmet_HMR_6836_REV [cytosol] => 3,3,5-triiodo-L-thyronine-beta-D-glucuronoside [cytosol] + H+ [cytosol] + UDP [cytosol]
   Genes: UGT1A3

469. (reversible) (No19)
   1.9399e-07 prot_Q9HAW7 [extracellular] + pmet_HMR_6836_REV [cytosol] => 3,3,5-triiodo-L-thyronine-beta-D-glucuronoside [cytosol] + H+ [cytosol] + UDP [cytosol]
   Genes: UGT1A7

470. (reversible) (No20)
   1.9399e-07 prot_P22310 [extracellular] + pmet_HMR_6836_REV [cytosol] => 3,3,5-triiodo-L-thyronine-beta-D-glucuronoside [cytosol] + H+ [cytosol] + UDP [cytosol]
   Genes: UGT1A4

471. (No2)
   0.00053419 prot_O00338 [extracellular] + pmet_HMR_6838 [cytosol] => 3,5,3-triiodothyronine-4-sulfate [cytosol] + PAP [cytosol]
   Genes: SULT1C2

472. (No2)
   2.6882 prot_P49895 [extracellular] + pmet_HMR_6834 [cytosol] => NADPH [cytosol] + reverse triiodthyronine [cytosol]
   Genes: DIO1

473. (No2)
   pmet_HMR_6829 [cytosol] + 0.00053419 prot_Q9Y2C2 [extracellular] => 3,3-diiodo-L-thyronine-4-O-sulfate [cytosol] + PAP [cytosol]
   Genes: UST

474. (No3)
   pmet_HMR_6829 [cytosol] + 0.00053419 prot_O43529 [extracellular] => 3,3-diiodo-L-thyronine-4-O-sulfate [cytosol] + PAP [cytosol]
   Genes: CHST10

475. (No4)
   pmet_HMR_6829 [cytosol] + 0.00053419 prot_Q9H2A9 [extracellular] => 3,3-diiodo-L-thyronine-4-O-sulfate [cytosol] + PAP [cytosol]
   Genes: CHST8

476. (No5)
   pmet_HMR_6829 [cytosol] + 0.00053419 prot_Q9BR01 [extracellular] => 3,3-diiodo-L-thyronine-4-O-sulfate [cytosol] + PAP [cytosol]
   Genes: SULT4A1

477. (No6)
   pmet_HMR_6829 [cytosol] + 0.00053419 prot_Q9GZS9 [extracellular] => 3,3-diiodo-L-thyronine-4-O-sulfate [cytosol] + PAP [cytosol]
   Genes: CHST5

478. (No7)
   pmet_HMR_6829 [cytosol] + 0.00053419 prot_O60243 [extracellular] => 3,3-diiodo-L-thyronine-4-O-sulfate [cytosol] + PAP [cytosol]
   Genes: HS6ST1

479. (No8)
   pmet_HMR_6829 [cytosol] + 8.8113e-05 prot_Q9H3R1 [extracellular] => 3,3-diiodo-L-thyronine-4-O-sulfate [cytosol] + PAP [cytosol]
   Genes: NDST4

480. (No9)
   pmet_HMR_6829 [cytosol] + 0.00053419 prot_Q8NCG5 [extracellular] => 3,3-diiodo-L-thyronine-4-O-sulfate [cytosol] + PAP [cytosol]
   Genes: CHST4

481. (No10)
   pmet_HMR_6829 [cytosol] + 1.0769 prot_Q9NS84 [extracellular] => 3,3-diiodo-L-thyronine-4-O-sulfate [cytosol] + PAP [cytosol]
   Genes: CHST7

482. (No11)
   pmet_HMR_6829 [cytosol] + 0.00053419 prot_Q7LGA3 [extracellular] => 3,3-diiodo-L-thyronine-4-O-sulfate [cytosol] + PAP [cytosol]
   Genes: HS2ST1

483. (No12)
   pmet_HMR_6829 [cytosol] + 0.00053419 prot_Q7L1S5 [extracellular] => 3,3-diiodo-L-thyronine-4-O-sulfate [cytosol] + PAP [cytosol]
   Genes: CHST9

484. (No13)
   pmet_HMR_6829 [cytosol] + 0.00053419 prot_Q9H3Q3 [extracellular] => 3,3-diiodo-L-thyronine-4-O-sulfate [cytosol] + PAP [cytosol]
   Genes: GAL3ST2

485. (No14)
   pmet_HMR_6829 [cytosol] + 8.8113e-05 prot_O95803 [extracellular] => 3,3-diiodo-L-thyronine-4-O-sulfate [cytosol] + PAP [cytosol]
   Genes: NDST3

486. (No15)
   pmet_HMR_6829 [cytosol] + 8.8113e-05 prot_P52849 [extracellular] => 3,3-diiodo-L-thyronine-4-O-sulfate [cytosol] + PAP [cytosol]
   Genes: NDST2

487. (No16)
   pmet_HMR_6829 [cytosol] + 0.00053419 prot_Q96MM7 [extracellular] => 3,3-diiodo-L-thyronine-4-O-sulfate [cytosol] + PAP [cytosol]
   Genes: HS6ST2

488. (No17)
   pmet_HMR_6829 [cytosol] + 0.00053419 prot_O43704 [extracellular] => 3,3-diiodo-L-thyronine-4-O-sulfate [cytosol] + PAP [cytosol]
   Genes: SULT1B1

489. (No18)
   pmet_HMR_6829 [cytosol] + 0.00053419 prot_Q9Y4C5 [extracellular] => 3,3-diiodo-L-thyronine-4-O-sulfate [cytosol] + PAP [cytosol]
   Genes: CHST2

490. (No19)
   pmet_HMR_6829 [cytosol] + 0.00053419 prot_Q96A11 [extracellular] => 3,3-diiodo-L-thyronine-4-O-sulfate [cytosol] + PAP [cytosol]
   Genes: GAL3ST3

491. (No20)
   pmet_HMR_6829 [cytosol] + 0.00053419 prot_Q9GZX3 [extracellular] => 3,3-diiodo-L-thyronine-4-O-sulfate [cytosol] + PAP [cytosol]
   Genes: CHST6

492. (No21)
   pmet_HMR_6829 [cytosol] + 0.00053419 prot_Q8IZP7 [extracellular] => 3,3-diiodo-L-thyronine-4-O-sulfate [cytosol] + PAP [cytosol]
   Genes: HS6ST3

493. (No22)
   pmet_HMR_6829 [cytosol] + 0.00053419 prot_Q96RP7 [extracellular] => 3,3-diiodo-L-thyronine-4-O-sulfate [cytosol] + PAP [cytosol]
   Genes: GAL3ST4

494. (No23)
   pmet_HMR_6829 [cytosol] + 0.00053419 prot_O75897 [extracellular] => 3,3-diiodo-L-thyronine-4-O-sulfate [cytosol] + PAP [cytosol]
   Genes: SULT1C4

495. (No24)
   pmet_HMR_6829 [cytosol] + 0.00053419 prot_O00338 [extracellular] => 3,3-diiodo-L-thyronine-4-O-sulfate [cytosol] + PAP [cytosol]
   Genes: SULT1C2

496. (reversible) (No2)
   2.6882 prot_Q92813 [extracellular] + pmet_HMR_6826_REV [cytosol] => 3,3-diiodo-L-thyronine [cytosol] + iodide [cytosol] + NADP+ [cytosol]
   Genes: DIO2

497. (reversible) (No3)
   2.6882 prot_P49895 [extracellular] + pmet_HMR_6826_REV [cytosol] => 3,3-diiodo-L-thyronine [cytosol] + iodide [cytosol] + NADP+ [cytosol]
   Genes: DIO1

498. (No2)
   pmet_HMR_6826 [cytosol] + 2.6882 prot_Q92813 [extracellular] => NADPH [cytosol] + triiodothyronine [cytosol]
   Genes: DIO2

499. (No3)
   pmet_HMR_6826 [cytosol] + 2.6882 prot_P49895 [extracellular] => NADPH [cytosol] + triiodothyronine [cytosol]
   Genes: DIO1

500. (reversible) (No2)
   2.6882 prot_P49895 [extracellular] + pmet_HMR_6854_REV [cytosol] => iodide [cytosol] + NADP+ [cytosol] + triiodothyronine [cytosol]
   Genes: DIO1

501. (No2)
   pmet_HMR_6800 [cytosol] + 1.9399e-07 prot_Q6UWM9 [extracellular] => thyroxine [cytosol] + UDP-glucuronate [cytosol]
   Genes: UGT2A3

502. (No3)
   pmet_HMR_6800 [cytosol] + 1.9399e-07 prot_Q9BY64 [extracellular] => thyroxine [cytosol] + UDP-glucuronate [cytosol]
   Genes: UGT2B28

503. (No4)
   pmet_HMR_6800 [cytosol] + 1.9399e-07 prot_Q6NUS8 [extracellular] => thyroxine [cytosol] + UDP-glucuronate [cytosol]
   Genes: UGT3A1

504. (No5)
   pmet_HMR_6800 [cytosol] + 1.9399e-07 prot_P06133 [extracellular] => thyroxine [cytosol] + UDP-glucuronate [cytosol]
   Genes: UGT2B4

505. (No6)
   pmet_HMR_6800 [cytosol] + 1.9399e-07 prot_P19224 [extracellular] => thyroxine [cytosol] + UDP-glucuronate [cytosol]
   Genes: UGT1A6

506. (No7)
   pmet_HMR_6800 [cytosol] + 1.9399e-07 prot_Q3SY77 [extracellular] => thyroxine [cytosol] + UDP-glucuronate [cytosol]
   Genes: UGT3A2

507. (No8)
   pmet_HMR_6800 [cytosol] + 1.9399e-07 prot_P16662 [extracellular] => thyroxine [cytosol] + UDP-glucuronate [cytosol]
   Genes: UGT2B7

508. (No9)
   pmet_HMR_6800 [cytosol] + 1.9399e-07 prot_Q9Y4X1 [extracellular] => thyroxine [cytosol] + UDP-glucuronate [cytosol]
   Genes: UGT2A1

509. (No10)
   pmet_HMR_6800 [cytosol] + 1.9399e-07 prot_P54855 [extracellular] => thyroxine [cytosol] + UDP-glucuronate [cytosol]
   Genes: UGT2B15

510. (No11)
   pmet_HMR_6800 [cytosol] + 1.9399e-07 prot_O75795 [extracellular] => thyroxine [cytosol] + UDP-glucuronate [cytosol]
   Genes: UGT2B17

511. (No12)
   pmet_HMR_6800 [cytosol] + 1.9399e-07 prot_O75310 [extracellular] => thyroxine [cytosol] + UDP-glucuronate [cytosol]
   Genes: UGT2B11

512. (No13)
   pmet_HMR_6800 [cytosol] + 1.9399e-07 prot_P35504 [extracellular] => thyroxine [cytosol] + UDP-glucuronate [cytosol]
   Genes: UGT1A5

513. (No14)
   pmet_HMR_6800 [cytosol] + 1.9399e-07 prot_O60656 [extracellular] => thyroxine [cytosol] + UDP-glucuronate [cytosol]
   Genes: UGT1A9

514. (No15)
   pmet_HMR_6800 [cytosol] + 1.9399e-07 prot_P22309 [extracellular] => thyroxine [cytosol] + UDP-glucuronate [cytosol]
   Genes: UGT1A1

515. (No16)
   pmet_HMR_6800 [cytosol] + 1.9399e-07 prot_Q9HAW9 [extracellular] => thyroxine [cytosol] + UDP-glucuronate [cytosol]
   Genes: ENSG00000242366

516. (No17)
   pmet_HMR_6800 [cytosol] + 1.9399e-07 prot_Q9HAW8 [extracellular] => thyroxine [cytosol] + UDP-glucuronate [cytosol]
   Genes: UGT1A10

517. (No18)
   pmet_HMR_6800 [cytosol] + 1.9399e-07 prot_P35503 [extracellular] => thyroxine [cytosol] + UDP-glucuronate [cytosol]
   Genes: UGT1A3

518. (No19)
   pmet_HMR_6800 [cytosol] + 1.9399e-07 prot_Q9HAW7 [extracellular] => thyroxine [cytosol] + UDP-glucuronate [cytosol]
   Genes: UGT1A7

519. (No20)
   pmet_HMR_6800 [cytosol] + 1.9399e-07 prot_P22310 [extracellular] => thyroxine [cytosol] + UDP-glucuronate [cytosol]
   Genes: UGT1A4

520. (arm)
   thyroxine + UDP-glucuronate => pmet_HMR_6801  (endoplasmic reticulum)
   Genes: UGT2B10 or UGT2A3 or UGT2B28 or UGT3A1 or UGT2B4 or UGT1A6 or UGT3A2 or UGT2B7 or UGT2A1 or UGT2B15 or UGT2B17 or UGT2B11 or UGT1A5 or UGT1A9 or UGT1A1 or ENSG00000242366 or UGT1A10 or UGT1A3 or UGT1A7 or UGT1A4

521. (No1)
   1.9399e-07 prot_P36537 [extracellular] + pmet_HMR_6801 [endoplasmic reticulum] => 3,5,3,5-tetraiodo-L-thyronine-beta-D-glucuronoside [endoplasmic reticulum] + H+ [endoplasmic reticulum] + UDP [endoplasmic reticulum]
   Genes: UGT2B10

522. (No2)
   1.9399e-07 prot_Q6UWM9 [extracellular] + pmet_HMR_6801 [endoplasmic reticulum] => 3,5,3,5-tetraiodo-L-thyronine-beta-D-glucuronoside [endoplasmic reticulum] + H+ [endoplasmic reticulum] + UDP [endoplasmic reticulum]
   Genes: UGT2A3

523. (No3)
   1.9399e-07 prot_Q9BY64 [extracellular] + pmet_HMR_6801 [endoplasmic reticulum] => 3,5,3,5-tetraiodo-L-thyronine-beta-D-glucuronoside [endoplasmic reticulum] + H+ [endoplasmic reticulum] + UDP [endoplasmic reticulum]
   Genes: UGT2B28

524. (No4)
   1.9399e-07 prot_Q6NUS8 [extracellular] + pmet_HMR_6801 [endoplasmic reticulum] => 3,5,3,5-tetraiodo-L-thyronine-beta-D-glucuronoside [endoplasmic reticulum] + H+ [endoplasmic reticulum] + UDP [endoplasmic reticulum]
   Genes: UGT3A1

525. (No5)
   1.9399e-07 prot_P06133 [extracellular] + pmet_HMR_6801 [endoplasmic reticulum] => 3,5,3,5-tetraiodo-L-thyronine-beta-D-glucuronoside [endoplasmic reticulum] + H+ [endoplasmic reticulum] + UDP [endoplasmic reticulum]
   Genes: UGT2B4

526. (No6)
   1.9399e-07 prot_P19224 [extracellular] + pmet_HMR_6801 [endoplasmic reticulum] => 3,5,3,5-tetraiodo-L-thyronine-beta-D-glucuronoside [endoplasmic reticulum] + H+ [endoplasmic reticulum] + UDP [endoplasmic reticulum]
   Genes: UGT1A6

527. (No7)
   1.9399e-07 prot_Q3SY77 [extracellular] + pmet_HMR_6801 [endoplasmic reticulum] => 3,5,3,5-tetraiodo-L-thyronine-beta-D-glucuronoside [endoplasmic reticulum] + H+ [endoplasmic reticulum] + UDP [endoplasmic reticulum]
   Genes: UGT3A2

528. (No8)
   1.9399e-07 prot_P16662 [extracellular] + pmet_HMR_6801 [endoplasmic reticulum] => 3,5,3,5-tetraiodo-L-thyronine-beta-D-glucuronoside [endoplasmic reticulum] + H+ [endoplasmic reticulum] + UDP [endoplasmic reticulum]
   Genes: UGT2B7

529. (No9)
   1.9399e-07 prot_Q9Y4X1 [extracellular] + pmet_HMR_6801 [endoplasmic reticulum] => 3,5,3,5-tetraiodo-L-thyronine-beta-D-glucuronoside [endoplasmic reticulum] + H+ [endoplasmic reticulum] + UDP [endoplasmic reticulum]
   Genes: UGT2A1

530. (No10)
   1.9399e-07 prot_P54855 [extracellular] + pmet_HMR_6801 [endoplasmic reticulum] => 3,5,3,5-tetraiodo-L-thyronine-beta-D-glucuronoside [endoplasmic reticulum] + H+ [endoplasmic reticulum] + UDP [endoplasmic reticulum]
   Genes: UGT2B15

531. (No11)
   1.9399e-07 prot_O75795 [extracellular] + pmet_HMR_6801 [endoplasmic reticulum] => 3,5,3,5-tetraiodo-L-thyronine-beta-D-glucuronoside [endoplasmic reticulum] + H+ [endoplasmic reticulum] + UDP [endoplasmic reticulum]
   Genes: UGT2B17

532. (No12)
   1.9399e-07 prot_O75310 [extracellular] + pmet_HMR_6801 [endoplasmic reticulum] => 3,5,3,5-tetraiodo-L-thyronine-beta-D-glucuronoside [endoplasmic reticulum] + H+ [endoplasmic reticulum] + UDP [endoplasmic reticulum]
   Genes: UGT2B11

533. (No13)
   1.9399e-07 prot_P35504 [extracellular] + pmet_HMR_6801 [endoplasmic reticulum] => 3,5,3,5-tetraiodo-L-thyronine-beta-D-glucuronoside [endoplasmic reticulum] + H+ [endoplasmic reticulum] + UDP [endoplasmic reticulum]
   Genes: UGT1A5

534. (No14)
   1.9399e-07 prot_O60656 [extracellular] + pmet_HMR_6801 [endoplasmic reticulum] => 3,5,3,5-tetraiodo-L-thyronine-beta-D-glucuronoside [endoplasmic reticulum] + H+ [endoplasmic reticulum] + UDP [endoplasmic reticulum]
   Genes: UGT1A9

535. (No15)
   1.9399e-07 prot_P22309 [extracellular] + pmet_HMR_6801 [endoplasmic reticulum] => 3,5,3,5-tetraiodo-L-thyronine-beta-D-glucuronoside [endoplasmic reticulum] + H+ [endoplasmic reticulum] + UDP [endoplasmic reticulum]
   Genes: UGT1A1

536. (No16)
   1.9399e-07 prot_Q9HAW9 [extracellular] + pmet_HMR_6801 [endoplasmic reticulum] => 3,5,3,5-tetraiodo-L-thyronine-beta-D-glucuronoside [endoplasmic reticulum] + H+ [endoplasmic reticulum] + UDP [endoplasmic reticulum]
   Genes: ENSG00000242366

537. (No17)
   1.9399e-07 prot_Q9HAW8 [extracellular] + pmet_HMR_6801 [endoplasmic reticulum] => 3,5,3,5-tetraiodo-L-thyronine-beta-D-glucuronoside [endoplasmic reticulum] + H+ [endoplasmic reticulum] + UDP [endoplasmic reticulum]
   Genes: UGT1A10

538. (No18)
   1.9399e-07 prot_P35503 [extracellular] + pmet_HMR_6801 [endoplasmic reticulum] => 3,5,3,5-tetraiodo-L-thyronine-beta-D-glucuronoside [endoplasmic reticulum] + H+ [endoplasmic reticulum] + UDP [endoplasmic reticulum]
   Genes: UGT1A3

539. (No19)
   1.9399e-07 prot_Q9HAW7 [extracellular] + pmet_HMR_6801 [endoplasmic reticulum] => 3,5,3,5-tetraiodo-L-thyronine-beta-D-glucuronoside [endoplasmic reticulum] + H+ [endoplasmic reticulum] + UDP [endoplasmic reticulum]
   Genes: UGT1A7

540. (No20)
   1.9399e-07 prot_P22310 [extracellular] + pmet_HMR_6801 [endoplasmic reticulum] => 3,5,3,5-tetraiodo-L-thyronine-beta-D-glucuronoside [endoplasmic reticulum] + H+ [endoplasmic reticulum] + UDP [endoplasmic reticulum]
   Genes: UGT1A4

541. (arm)
   3,3-diiodo-L-thyronine + iodide + NADP+ => pmet_HMR_6827  (endoplasmic reticulum)
   Genes: DIO3 or DIO2 or DIO1

542. (No1)
   427.35 prot_P55073 [extracellular] + pmet_HMR_6827 [endoplasmic reticulum] => NADPH [endoplasmic reticulum] + triiodothyronine [endoplasmic reticulum]
   Genes: DIO3

543. (arm)
   iodide + NADP+ + triiodothyronine => pmet_HMR_6855  (endoplasmic reticulum)
   Genes: DIO2 or DIO1

544. (No1)
   2.6882 prot_Q92813 [extracellular] + pmet_HMR_6855 [endoplasmic reticulum] => NADPH [endoplasmic reticulum] + thyroxine [endoplasmic reticulum]
   Genes: DIO2

545. (reversible) (arm)
   NADPH + thyroxine => pmet_HMR_6855_REV  (endoplasmic reticulum)
   Genes: DIO2 or DIO1

546. (reversible) (No1)
   2.6882 prot_Q92813 [extracellular] + pmet_HMR_6855_REV [endoplasmic reticulum] => iodide [endoplasmic reticulum] + NADP+ [endoplasmic reticulum] + triiodothyronine [endoplasmic reticulum]
   Genes: DIO2

547. (arm)
   3,3-diiodo-L-thyronine + iodide + NADP+ => pmet_HMR_6835  (endoplasmic reticulum)
   Genes: DIO2 or DIO1

548. (No1)
   2.6882 prot_Q92813 [extracellular] + pmet_HMR_6835 [endoplasmic reticulum] => NADPH [endoplasmic reticulum] + reverse triiodthyronine [endoplasmic reticulum]
   Genes: DIO2

549. (arm)
   reverse triiodthyronine + UDP-glucuronate => pmet_HMR_6837  (endoplasmic reticulum)
   Genes: UGT2B10 or UGT2A3 or UGT2B28 or UGT3A1 or UGT2B4 or UGT1A6 or UGT3A2 or UGT2B7 or UGT2A1 or UGT2B15 or UGT2B17 or UGT2B11 or UGT1A5 or UGT1A9 or UGT1A1 or ENSG00000242366 or UGT1A10 or UGT1A3 or UGT1A7 or UGT1A4

550. (No1)
   1.9399e-07 prot_P36537 [extracellular] + pmet_HMR_6837 [endoplasmic reticulum] => 3,3,5-triiodo-L-thyronine-beta-D-glucuronoside [endoplasmic reticulum] + H+ [endoplasmic reticulum] + UDP [endoplasmic reticulum]
   Genes: UGT2B10

551. (No2)
   1.9399e-07 prot_Q6UWM9 [extracellular] + pmet_HMR_6837 [endoplasmic reticulum] => 3,3,5-triiodo-L-thyronine-beta-D-glucuronoside [endoplasmic reticulum] + H+ [endoplasmic reticulum] + UDP [endoplasmic reticulum]
   Genes: UGT2A3

552. (No3)
   1.9399e-07 prot_Q9BY64 [extracellular] + pmet_HMR_6837 [endoplasmic reticulum] => 3,3,5-triiodo-L-thyronine-beta-D-glucuronoside [endoplasmic reticulum] + H+ [endoplasmic reticulum] + UDP [endoplasmic reticulum]
   Genes: UGT2B28

553. (No4)
   1.9399e-07 prot_Q6NUS8 [extracellular] + pmet_HMR_6837 [endoplasmic reticulum] => 3,3,5-triiodo-L-thyronine-beta-D-glucuronoside [endoplasmic reticulum] + H+ [endoplasmic reticulum] + UDP [endoplasmic reticulum]
   Genes: UGT3A1

554. (No5)
   1.9399e-07 prot_P06133 [extracellular] + pmet_HMR_6837 [endoplasmic reticulum] => 3,3,5-triiodo-L-thyronine-beta-D-glucuronoside [endoplasmic reticulum] + H+ [endoplasmic reticulum] + UDP [endoplasmic reticulum]
   Genes: UGT2B4

555. (No6)
   1.9399e-07 prot_P19224 [extracellular] + pmet_HMR_6837 [endoplasmic reticulum] => 3,3,5-triiodo-L-thyronine-beta-D-glucuronoside [endoplasmic reticulum] + H+ [endoplasmic reticulum] + UDP [endoplasmic reticulum]
   Genes: UGT1A6

556. (No7)
   1.9399e-07 prot_Q3SY77 [extracellular] + pmet_HMR_6837 [endoplasmic reticulum] => 3,3,5-triiodo-L-thyronine-beta-D-glucuronoside [endoplasmic reticulum] + H+ [endoplasmic reticulum] + UDP [endoplasmic reticulum]
   Genes: UGT3A2

557. (No8)
   1.9399e-07 prot_P16662 [extracellular] + pmet_HMR_6837 [endoplasmic reticulum] => 3,3,5-triiodo-L-thyronine-beta-D-glucuronoside [endoplasmic reticulum] + H+ [endoplasmic reticulum] + UDP [endoplasmic reticulum]
   Genes: UGT2B7

558. (No9)
   1.9399e-07 prot_Q9Y4X1 [extracellular] + pmet_HMR_6837 [endoplasmic reticulum] => 3,3,5-triiodo-L-thyronine-beta-D-glucuronoside [endoplasmic reticulum] + H+ [endoplasmic reticulum] + UDP [endoplasmic reticulum]
   Genes: UGT2A1

559. (No10)
   1.9399e-07 prot_P54855 [extracellular] + pmet_HMR_6837 [endoplasmic reticulum] => 3,3,5-triiodo-L-thyronine-beta-D-glucuronoside [endoplasmic reticulum] + H+ [endoplasmic reticulum] + UDP [endoplasmic reticulum]
   Genes: UGT2B15

560. (No11)
   1.9399e-07 prot_O75795 [extracellular] + pmet_HMR_6837 [endoplasmic reticulum] => 3,3,5-triiodo-L-thyronine-beta-D-glucuronoside [endoplasmic reticulum] + H+ [endoplasmic reticulum] + UDP [endoplasmic reticulum]
   Genes: UGT2B17

561. (No12)
   1.9399e-07 prot_O75310 [extracellular] + pmet_HMR_6837 [endoplasmic reticulum] => 3,3,5-triiodo-L-thyronine-beta-D-glucuronoside [endoplasmic reticulum] + H+ [endoplasmic reticulum] + UDP [endoplasmic reticulum]
   Genes: UGT2B11

562. (No13)
   1.9399e-07 prot_P35504 [extracellular] + pmet_HMR_6837 [endoplasmic reticulum] => 3,3,5-triiodo-L-thyronine-beta-D-glucuronoside [endoplasmic reticulum] + H+ [endoplasmic reticulum] + UDP [endoplasmic reticulum]
   Genes: UGT1A5

563. (No14)
   1.9399e-07 prot_O60656 [extracellular] + pmet_HMR_6837 [endoplasmic reticulum] => 3,3,5-triiodo-L-thyronine-beta-D-glucuronoside [endoplasmic reticulum] + H+ [endoplasmic reticulum] + UDP [endoplasmic reticulum]
   Genes: UGT1A9

564. (No15)
   1.9399e-07 prot_P22309 [extracellular] + pmet_HMR_6837 [endoplasmic reticulum] => 3,3,5-triiodo-L-thyronine-beta-D-glucuronoside [endoplasmic reticulum] + H+ [endoplasmic reticulum] + UDP [endoplasmic reticulum]
   Genes: UGT1A1

565. (No16)
   1.9399e-07 prot_Q9HAW9 [extracellular] + pmet_HMR_6837 [endoplasmic reticulum] => 3,3,5-triiodo-L-thyronine-beta-D-glucuronoside [endoplasmic reticulum] + H+ [endoplasmic reticulum] + UDP [endoplasmic reticulum]
   Genes: ENSG00000242366

566. (No17)
   1.9399e-07 prot_Q9HAW8 [extracellular] + pmet_HMR_6837 [endoplasmic reticulum] => 3,3,5-triiodo-L-thyronine-beta-D-glucuronoside [endoplasmic reticulum] + H+ [endoplasmic reticulum] + UDP [endoplasmic reticulum]
   Genes: UGT1A10

567. (No18)
   1.9399e-07 prot_P35503 [extracellular] + pmet_HMR_6837 [endoplasmic reticulum] => 3,3,5-triiodo-L-thyronine-beta-D-glucuronoside [endoplasmic reticulum] + H+ [endoplasmic reticulum] + UDP [endoplasmic reticulum]
   Genes: UGT1A3

568. (No19)
   1.9399e-07 prot_Q9HAW7 [extracellular] + pmet_HMR_6837 [endoplasmic reticulum] => 3,3,5-triiodo-L-thyronine-beta-D-glucuronoside [endoplasmic reticulum] + H+ [endoplasmic reticulum] + UDP [endoplasmic reticulum]
   Genes: UGT1A7

569. (No20)
   1.9399e-07 prot_P22310 [extracellular] + pmet_HMR_6837 [endoplasmic reticulum] => 3,3,5-triiodo-L-thyronine-beta-D-glucuronoside [endoplasmic reticulum] + H+ [endoplasmic reticulum] + UDP [endoplasmic reticulum]
   Genes: UGT1A4

570. (reversible) (arm)
   NADPH + reverse triiodthyronine => pmet_HMR_6835_REV  (endoplasmic reticulum)
   Genes: DIO2 or DIO1

571. (reversible) (No1)
   2.6882 prot_Q92813 [extracellular] + pmet_HMR_6835_REV [endoplasmic reticulum] => 3,3-diiodo-L-thyronine [endoplasmic reticulum] + iodide [endoplasmic reticulum] + NADP+ [endoplasmic reticulum]
   Genes: DIO2

572. (arm)
   3,5-diiodo-L-thyronine + iodide + NADP+ => pmet_HMR_6841  (endoplasmic reticulum)
   Genes: DIO2 or DIO1

573. (No1)
   2.6882 prot_Q92813 [extracellular] + pmet_HMR_6841 [endoplasmic reticulum] => NADPH [endoplasmic reticulum] + triiodothyronine [endoplasmic reticulum]
   Genes: DIO2

574. (reversible) (arm)
   NADPH + triiodothyronine => pmet_HMR_6827_REV  (endoplasmic reticulum)
   Genes: DIO3 or DIO2 or DIO1

575. (reversible) (No1)
   427.35 prot_P55073 [extracellular] + pmet_HMR_6827_REV [endoplasmic reticulum] => 3,3-diiodo-L-thyronine [endoplasmic reticulum] + iodide [endoplasmic reticulum] + NADP+ [endoplasmic reticulum]
   Genes: DIO3

576. (reversible) (arm)
   3-monoiodo-L-thyronine + iodide + NADP+ => pmet_HMR_6849_REV  (endoplasmic reticulum)
   Genes: DIO2 or DIO1

577. (reversible) (No1)
   2.6882 prot_Q92813 [extracellular] + pmet_HMR_6849_REV [endoplasmic reticulum] => 3,5-diiodo-L-thyronine [endoplasmic reticulum] + NADPH [endoplasmic reticulum]
   Genes: DIO2

578. (arm)
   3,5-diiodo-L-thyronine + NADPH => pmet_HMR_6849  (endoplasmic reticulum)
   Genes: DIO2 or DIO1

579. (No1)
   2.6882 prot_Q92813 [extracellular] + pmet_HMR_6849 [endoplasmic reticulum] => 3-monoiodo-L-thyronine [endoplasmic reticulum] + iodide [endoplasmic reticulum] + NADP+ [endoplasmic reticulum]
   Genes: DIO2

580. (No2)
   2.6882 prot_P49895 [extracellular] + pmet_HMR_6849 [endoplasmic reticulum] => 3-monoiodo-L-thyronine [endoplasmic reticulum] + iodide [endoplasmic reticulum] + NADP+ [endoplasmic reticulum]
   Genes: DIO1

581. (reversible) (No2)
   2.6882 prot_P49895 [extracellular] + pmet_HMR_6849_REV [endoplasmic reticulum] => 3,5-diiodo-L-thyronine [endoplasmic reticulum] + NADPH [endoplasmic reticulum]
   Genes: DIO1

582. (reversible) (No2)
   2.6882 prot_Q92813 [extracellular] + pmet_HMR_6827_REV [endoplasmic reticulum] => 3,3-diiodo-L-thyronine [endoplasmic reticulum] + iodide [endoplasmic reticulum] + NADP+ [endoplasmic reticulum]
   Genes: DIO2

583. (reversible) (No3)
   2.6882 prot_P49895 [extracellular] + pmet_HMR_6827_REV [endoplasmic reticulum] => 3,3-diiodo-L-thyronine [endoplasmic reticulum] + iodide [endoplasmic reticulum] + NADP+ [endoplasmic reticulum]
   Genes: DIO1

584. (reversible) (arm)
   NADPH + triiodothyronine => pmet_HMR_6841_REV  (endoplasmic reticulum)
   Genes: DIO2 or DIO1

585. (reversible) (No1)
   2.6882 prot_Q92813 [extracellular] + pmet_HMR_6841_REV [endoplasmic reticulum] => 3,5-diiodo-L-thyronine [endoplasmic reticulum] + iodide [endoplasmic reticulum] + NADP+ [endoplasmic reticulum]
   Genes: DIO2

586. (reversible) (No2)
   2.6882 prot_P49895 [extracellular] + pmet_HMR_6841_REV [endoplasmic reticulum] => 3,5-diiodo-L-thyronine [endoplasmic reticulum] + iodide [endoplasmic reticulum] + NADP+ [endoplasmic reticulum]
   Genes: DIO1

587. (No2)
   2.6882 prot_P49895 [extracellular] + pmet_HMR_6841 [endoplasmic reticulum] => NADPH [endoplasmic reticulum] + triiodothyronine [endoplasmic reticulum]
   Genes: DIO1

588. (reversible) (No2)
   2.6882 prot_P49895 [extracellular] + pmet_HMR_6835_REV [endoplasmic reticulum] => 3,3-diiodo-L-thyronine [endoplasmic reticulum] + iodide [endoplasmic reticulum] + NADP+ [endoplasmic reticulum]
   Genes: DIO1

589. (No2)
   2.6882 prot_P49895 [extracellular] + pmet_HMR_6835 [endoplasmic reticulum] => NADPH [endoplasmic reticulum] + reverse triiodthyronine [endoplasmic reticulum]
   Genes: DIO1

590. (reversible) (No2)
   2.6882 prot_P49895 [extracellular] + pmet_HMR_6855_REV [endoplasmic reticulum] => iodide [endoplasmic reticulum] + NADP+ [endoplasmic reticulum] + triiodothyronine [endoplasmic reticulum]
   Genes: DIO1

591. (No2)
   2.6882 prot_P49895 [extracellular] + pmet_HMR_6855 [endoplasmic reticulum] => NADPH [endoplasmic reticulum] + thyroxine [endoplasmic reticulum]
   Genes: DIO1

592. (No2)
   2.6882 prot_Q92813 [extracellular] + pmet_HMR_6827 [endoplasmic reticulum] => NADPH [endoplasmic reticulum] + triiodothyronine [endoplasmic reticulum]
   Genes: DIO2

593. (No3)
   2.6882 prot_P49895 [extracellular] + pmet_HMR_6827 [endoplasmic reticulum] => NADPH [endoplasmic reticulum] + triiodothyronine [endoplasmic reticulum]
   Genes: DIO1

594. (arm)
   3,5-diiodo-L-thyronine + PAPS => pmet_HMR_6844  (cytosol)
   Genes: SULT1B1 or SULT1C2

595. (No1)
   0.00053419 prot_O43704 [extracellular] + pmet_HMR_6844 [cytosol] => 3,5-diiodo-L-thyronine-4-O-sulfate [cytosol] + PAP [cytosol]
   Genes: SULT1B1

596. (No1)
   3,5-diiodo-L-thyronine-4-O-sulfate [cytosol] + H2O [cytosol] + 4.2867e-05 prot_P08842 [extracellular] => 3,5-diiodo-L-thyronine [cytosol] + H+ [cytosol] + sulfate [cytosol]
   Genes: STS

597. (No2)
   0.00053419 prot_O00338 [extracellular] + pmet_HMR_6844 [cytosol] => 3,5-diiodo-L-thyronine-4-O-sulfate [cytosol] + PAP [cytosol]
   Genes: SULT1C2

598. (arm)
   3-monoiodo-L-thyronine + PAPS => pmet_HMR_6850  (cytosol)
   Genes: SULT1B1 or SULT1C2

599. (No1)
   0.00053419 prot_O43704 [extracellular] + pmet_HMR_6850 [cytosol] => 3-monoiodo-L-thyronine-4-O-sulfate [cytosol] + PAP [cytosol]
   Genes: SULT1B1

600. (No1)
   3-monoiodo-L-thyronine-4-O-sulfate [cytosol] + H2O [cytosol] + 4.2867e-05 prot_P08842 [extracellular] => 3-monoiodo-L-thyronine [cytosol] + H+ [cytosol] + sulfate [cytosol]
   Genes: STS

601. (No2)
   0.00053419 prot_O00338 [extracellular] + pmet_HMR_6850 [cytosol] => 3-monoiodo-L-thyronine-4-O-sulfate [cytosol] + PAP [cytosol]
   Genes: SULT1C2

Subsystem: Phenylalanine, tyrosine and tryptophan biosynthesis